28137.14 (emmamglass/Bacterial_Pathogens_GENRE_Database): Lysine biosynthesis
Organism: Prevotella veroralis
9 reactions and 12 genes.
The model file names no subsystems; reactions are grouped by the subsystem or pathway that their identifiers have in BiGG, VMH, KEGG or MetaCyc, so a group may be only a fragment of its pathway.
The model names genes by KEGG entries, such as pje:CRM71_00995. These are probably homologs, not this organism's own genes.

reaction | equation | compartment | EC | gene rule | PMID
rxn02011_c: Udp-N-Acetylmuramoyl-L-Alanyl-D-Glutamate:(L)-Meso-2,6-Diaminoheptanedioate Gamma-Ligase (Adp-Forming) | meso-2,6-Diaminopimelate + UDP-N-acetylmuramoyl-L-alanyl-D-glutamate + ATP => UDP-N-acetylmuramoyl-L-alanyl-D-gamma-glutamyl-meso-2-6-diaminopimelate + ADP + Phosphate + H+ | cytosol | 6.3.2.13 | pje:CRM71_00995 or smur:BWP33_05770 | -
rxn13914_c: UDP-N-acetylmuramoyl-L-alanyl-D-glutamyl-meso-2,6-diaminopimeloyl-D-alanyl-D-alanine synthetase | Ala-Ala + ATP + UDP-N-acetylmuramoyl-L-alanyl-D-gamma-glutamyl-meso-2-6-diaminopimelate <=> UDP-N-acetylmuramoyl-L-alanyl-D-glutamyl-6-carboxy-L-lysyl-D-alanyl- D-alanine + ADP + Phosphate + H+ | cytosol | 6.3.2.10, 6.3.2.15 | thu:AC731_011185 or hmo:HM1_1592 or pmz:HMPREF0659_A6237 | -
rxn01973_c: N-Succinyl-LL-2,6-diaminoheptanedioate amidohydrolase | N-Succinyl-L-2,6-diaminopimelate + H2O <=> LL-2,6-Diaminopimelate + Succinate | cytosol | 3.5.1.18 | siu:SII_1439 | -
rxn27816_c: (S)-2,3,4,5-tetrahydropyridine-2,6-dicarboxylate:NAD(P)+ oxidoreductase | tetrahydrodipicolinate + NAD <=> Dihydrodipicolinate + NADH + H+ | cytosol | 1.3.1.26 | pmz:HMPREF0659_A5067 | -
rxn27815_c: (S)-2,3,4,5-tetrahydropyridine-2,6-dicarboxylate:NAD(P)+ oxidoreductase | NADP + tetrahydrodipicolinate <=> NADPH + H+ + Dihydrodipicolinate | cytosol | 1.3.1.26 | pmz:HMPREF0659_A5067 | -
rxn27788_c: DAP-decarboxylase | H+ + meso-2,6-Diaminopimelate => L-Lysine + CO2 | cytosol | 4.1.1.20 | pmz:HMPREF0659_A6514 or caer:CSV91_01285 | -
rxn00510_c: N6-(L-1,3-Dicarboxypropyl)-L-Lysine:Nad+ Oxidoreductase (L-Lysine-Forming) | Saccharopine + H2O + NAD <=> NADH + 2-Oxoglutarate + L-Lysine + H+ | cytosol | 1.5.1.7 | pdn:HMPREF9137_1758 | -
rxn17384_c: 2-Aminoadipic Aminotransferase | L-2-Aminoadipate + 2-Oxoglutarate <=> 2-Oxoadipate + L-Glutamate | cytosol | 2.6.1.39 | has:Halsa_2304 | -
rxn01991_c: meso-2,6-diaminoheptanedioate:NADP+ oxidoreductase (deaminating) | H2O + NADP + meso-2,6-Diaminopimelate <=> L-2-Amino-6-oxopimelate + NADPH + NH3 + H+ | cytosol | 1.4.1.16 | pmz:HMPREF0659_A6106 | -

Genes: pje:CRM71_00995, smur:BWP33_05770, siu:SII_1439, has:Halsa_2304, pmz:HMPREF0659_A5067, thu:AC731_011185, hmo:HM1_1592, pmz:HMPREF0659_A6237, pmz:HMPREF0659_A6514, caer:CSV91_01285, pmz:HMPREF0659_A6106, pdn:HMPREF9137_1758